A KEGG organism pathway
Organism: Staphylococcus aureus subsp. aureus USA300_TCH1516 (CA-MRSA) (Prokaryotes > Bacteria > Bacilli > Staphylococcus)
Derived from the reference map by orthology, which does not show that the pathway is active here.

[Reaction sequence 1]
1. UDP => dUDP. dUDP + Thioredoxin disulfide + H2O <=> Thioredoxin + UDP (R02018, EC 1.17.4.1). Catalysed by ribonucleoside-diphosphate reductase alpha chain: nrdE (USA300HOU_0755); ribonucleoside-diphosphate reductase beta chain: nrdF (USA300HOU_0756).
2. dUDP <=> dUTP. ATP + dUDP <=> ADP + dUTP (R02331, EC 2.7.4.6). Catalysed by nucleoside-diphosphate kinase: ndk (USA300HOU_1406).
3. dUTP => dUMP. dUTP + H2O <=> dUMP + Diphosphate (R02100, EC 3.6.1.23). Catalysed by dUTP diphosphatase: dut (USA300HOU_1980).
4. dUMP => dTMP. dUMP + 5,10-Methylenetetrahydrofolate <=> Dihydrofolate + dTMP (R02101, EC 2.1.1.45). Catalysed by thymidylate synthase: thyA (USA300HOU_1364).
5. dTMP => dTDP. ATP + dTMP <=> ADP + dTDP (R02094, EC 2.7.4.9). Catalysed by dTMP kinase: tmk (USA300HOU_0481).
6. dTDP <=> dTTP. ATP + dTDP <=> ADP + dTTP (R02093, EC 2.7.4.6). Catalysed by nucleoside-diphosphate kinase: ndk.

[Reaction sequence 2]
1. UMP <=> UDP. ATP + UMP <=> ADP + UDP (R00158, EC 2.7.4.22). Catalysed by uridylate kinase: USA300HOU_1191.
2. UDP <=> UTP. ATP + UDP <=> ADP + UTP (R00156, EC 2.7.4.6). Catalysed by nucleoside-diphosphate kinase: ndk.
3. UTP => CTP. ATP + UTP + Ammonia <=> ADP + Orthophosphate + CTP (R00571, EC 6.3.4.2). Catalysed by CTP synthase: pyrG (USA300HOU_2115). Alternatively: ATP + UTP + L-Glutamine + H2O <=> ADP + Orthophosphate + CTP + L-Glutamate (R00573, EC 6.3.4.2). Catalysed by CTP synthase: pyrG.
4. CTP <=> CDP. ATP + CDP <=> ADP + CTP (R00570, EC 2.7.4.6). Catalysed by nucleoside-diphosphate kinase: ndk.

[Reaction sequence 3]
1. ADP => dADP. dADP + Thioredoxin disulfide + H2O <=> Thioredoxin + ADP (R02017, EC 1.17.4.1). Catalysed by ribonucleoside-diphosphate reductase alpha chain: nrdE; ribonucleoside-diphosphate reductase beta chain: nrdF.
2. dADP => dATP. ATP + dADP <=> ADP + dATP (R01137, EC 2.7.4.6). Catalysed by nucleoside-diphosphate kinase: ndk.
3. New starting compound: GDP => dGDP. dGDP + Thioredoxin disulfide + H2O <=> GDP + Thioredoxin (R02019, EC 1.17.4.1). Catalysed by ribonucleoside-diphosphate reductase alpha chain: nrdE; ribonucleoside-diphosphate reductase beta chain: nrdF.
4. dGDP => dGTP. ATP + dGDP <=> ADP + dGTP (R01857, EC 2.7.4.6). Catalysed by nucleoside-diphosphate kinase: ndk.
5. New starting compound: CDP => dCDP. dCDP + Thioredoxin disulfide + H2O <=> Thioredoxin + CDP (R02024, EC 1.17.4.1). Catalysed by ribonucleoside-diphosphate reductase alpha chain: nrdE; ribonucleoside-diphosphate reductase beta chain: nrdF.
6. dCDP <=> dCTP. ATP + dCDP <=> ADP + dCTP (R02326, EC 2.7.4.6). Catalysed by nucleoside-diphosphate kinase: ndk.
7. New starting compound: UDP => dUDP. Reaction R02018 (nrdE, nrdF), as in step 1 of reaction sequence 1.
8. dUDP <=> dUTP. Reaction R02331 (ndk), as in step 2 of reaction sequence 1.

[Reaction sequence 4]
1. L-Glutamine => Carbamoyl phosphate. 2 ATP + L-Glutamine + HCO3- + H2O <=> 2 ADP + Orthophosphate + L-Glutamate + Carbamoyl phosphate (R00575, EC 6.3.5.5). Catalysed by carbamoyl-phosphate synthase large subunit: carB (USA300HOU_1141); carbamoyl-phosphate synthase small subunit: carA (USA300HOU_1140).
2. Carbamoyl phosphate => N-Carbamoyl-L-aspartate. Carbamoyl phosphate + L-Aspartate <=> Orthophosphate + N-Carbamoyl-L-aspartate (R01397, EC 2.1.3.2). Catalysed by aspartate carbamoyltransferase catalytic subunit: pyrB (USA300HOU_1138).
3. N-Carbamoyl-L-aspartate <=> (S)-Dihydroorotate. (S)-Dihydroorotate + H2O <=> N-Carbamoyl-L-aspartate (R01993, EC 3.5.2.3). Catalysed by dihydroorotase: pyrC (USA300HOU_1139).
4. (S)-Dihydroorotate <=> Orotate. (S)-Dihydroorotate + Fumarate <=> Orotate + Succinate (R01867, EC 1.3.98.1). Catalysed by dihydroorotate dehydrogenase (fumarate): pyrD (USA300HOU_2583).
5. Orotate + 5-Phospho-alpha-D-ribose 1-diphosphate <=> Orotidine 5'-phosphate. Orotidine 5'-phosphate + Diphosphate <=> Orotate + 5-Phospho-alpha-D-ribose 1-diphosphate (R01870, EC 2.4.2.10). Catalysed by orotate phosphoribosyltransferase: pyrE (USA300HOU_1143).
6. Orotidine 5'-phosphate => UMP. Orotidine 5'-phosphate <=> UMP + CO2 (R00965, EC 4.1.1.23). Catalysed by orotidine-5'-phosphate decarboxylase: pyrF (USA300HOU_1142).

[Further reactions]
- Uracil => UMP. UMP + Diphosphate <=> Uracil + 5-Phospho-alpha-D-ribose 1-diphosphate (R00966, EC 2.4.2.9). Catalysed by uracil phosphoribosyltransferase: upp (USA300HOU_2102); pyrimidine operon attenuation protein / uracil phosphoribosyltransferase: pyrR (USA300HOU_1136).
- Uridine => UMP. ATP + Uridine <=> ADP + UMP (R00964, EC 2.7.1.48). Catalysed by uridine kinase: udk (USA300HOU_1611).
- Uracil <=> Pseudouridine 5'-phosphate. Uracil + D-Ribose 5-phosphate <=> Pseudouridine 5'-phosphate + H2O (R01055, EC 4.2.1.70). Catalysed by pseudouridylate synthase: USA300HOU_0332.
- Uridine => UMP. UTP + Uridine <=> UDP + UMP (R00967). Catalysed by uridine kinase: udk.
- Uridine => UMP. GTP + Uridine <=> GDP + UMP (R00968, EC 2.7.1.48). Catalysed by uridine kinase: udk.
- Uridine => UMP. ITP + Uridine <=> IDP + UMP (R00970). Catalysed by uridine kinase: udk.
- Uridine <=> Uracil. Uridine + Orthophosphate <=> Uracil + alpha-D-Ribose 1-phosphate (R01876, EC 2.4.2.2). Catalysed by pyrimidine-nucleoside phosphorylase: pdp (USA300HOU_2125).
- Uridine => UMP. dGTP + Uridine <=> dGDP + UMP (R01880). Catalysed by uridine kinase: udk.
- Uridine => UMP. dTTP + Uridine <=> dTDP + UMP (R02097). Catalysed by uridine kinase: udk.
- Uridine => UMP. dCTP + Uridine <=> dCDP + UMP (R02327). Catalysed by uridine kinase: udk.
- Uridine => UMP. dUTP + Uridine <=> dUDP + UMP (R02332). Catalysed by uridine kinase: udk.
- dUMP => dUDP. ATP + dUMP <=> ADP + dUDP (R02098, EC 2.7.4.9). Catalysed by dTMP kinase: tmk.
- Deoxyuridine => dUMP. ATP + Deoxyuridine <=> ADP + dUMP (R02099, EC 2.7.1.21). Catalysed by thymidine kinase: tdk (USA300HOU_2107).
- Deoxyuridine <=> Uracil. Deoxyuridine + Orthophosphate <=> Uracil + 2-Deoxy-D-ribose 1-phosphate (R02484, EC 2.4.2.2). Catalysed by pyrimidine-nucleoside phosphorylase: pdp.
- Thymidine => dTMP. ATP + Thymidine <=> ADP + dTMP (R01567, EC 2.7.1.21). Catalysed by thymidine kinase: tdk.
- Thymidine <=> Thymine + 2-Deoxy-D-ribose 1-phosphate. Thymidine + Orthophosphate <=> Thymine + 2-Deoxy-D-ribose 1-phosphate (R01570, EC 2.4.2.2). Catalysed by pyrimidine-nucleoside phosphorylase: pdp.
- UTP => dUTP. UTP + Formate <=> dUTP + CO2 + H2O (R11635, EC 1.1.98.6). Catalysed by ribonucleoside-triphosphate reductase (formate): nrdD (USA300HOU_2614).
- Cytosine <=> Cytidine. Cytidine + Orthophosphate <=> Cytosine + alpha-D-Ribose 1-phosphate (R02296, EC 2.4.2.2). Catalysed by pyrimidine-nucleoside phosphorylase: pdp.
- Cytidine => CMP. ATP + Cytidine <=> ADP + CMP (R00513, EC 2.7.1.48). Catalysed by uridine kinase: udk.
- Cytidine => CMP. UTP + Cytidine <=> UDP + CMP (R00516). Catalysed by uridine kinase: udk.
- CMP <=> CDP. ATP + CMP <=> ADP + CDP (R00512, EC 2.7.4.25). Catalysed by CMP/dCMP kinase: cmk (USA300HOU_1415).
- dCMP => dUMP. dCMP + H2O <=> dUMP + Ammonia (R01663, EC 3.5.4.12). Catalysed by dCMP deaminase: comEB (USA300HOU_1590).
- Deoxycytidine => dCMP. ATP + Deoxycytidine <=> ADP + dCMP (R01666, EC 2.7.1.74). Catalysed by deoxyadenosine/deoxycytidine kinase: USA300HOU_0550.
- dCMP <=> dCDP. ATP + dCMP <=> ADP + dCDP (R01665, EC 2.7.4.25). Catalysed by CMP/dCMP kinase: cmk.
- 2'-Deoxy-5-hydroxymethylcytidine-5'-diphosphate => 2'-Deoxy-5-hydroxymethylcytidine-5'-triphosphate. 2'-Deoxy-5-hydroxymethylcytidine-5'-diphosphate + ATP <=> 2'-Deoxy-5-hydroxymethylcytidine-5'-triphosphate + ADP (R00139, EC 2.7.4.6). Catalysed by nucleoside-diphosphate kinase: ndk.
- Deoxycytidine => Deoxyuridine. Deoxycytidine + H2O <=> Deoxyuridine + Ammonia (R02485, EC 3.5.4.5). Catalysed by cytidine deaminase: cdd (USA300HOU_1569).
- Cytidine => CMP. GTP + Cytidine <=> GDP + CMP (R00517, EC 2.7.1.48). Catalysed by uridine kinase: udk.
- Cytidine => CMP. dATP + Cytidine <=> dADP + CMP (R01548). Catalysed by uridine kinase: udk.
- Cytidine => Uridine. Cytidine + H2O <=> Uridine + Ammonia (R01878, EC 3.5.4.5). Catalysed by cytidine deaminase: cdd.
- Cytidine => CMP. dGTP + Cytidine <=> dGDP + CMP (R02091). Catalysed by uridine kinase: udk.
- Cytidine => CMP. dCTP + Cytidine <=> dCDP + CMP (R02371). Catalysed by uridine kinase: udk.
- Cytidine => CMP. dUTP + Cytidine <=> dUDP + CMP (R02372). Catalysed by uridine kinase: udk.
- CTP => dCTP. CTP + Formate <=> dCTP + CO2 + H2O (R11636, EC 1.1.98.6). Catalysed by ribonucleoside-triphosphate reductase (formate): nrdD.
- 2',3'-Cyclic UMP => 3'-UMP. 2',3'-Cyclic UMP + H2O <=> 3'-UMP (R03538, EC 3.1.4.16). Catalysed by 2',3'-cyclic-nucleotide 2'-phosphodiesterase: USA300HOU_1220.
- 2',3'-Cyclic CMP => 3'-CMP. 2',3'-Cyclic CMP + H2O <=> 3'-CMP (R03929, EC 3.1.4.16). Catalysed by 2',3'-cyclic-nucleotide 2'-phosphodiesterase: USA300HOU_1220.

The pathway described above: Pyrimidine metabolism - Staphylococcus aureus subsp. aureus USA300_TCH1516 (CA-MRSA)
KEGG pathway sax00240
Class: Metabolism > Nucleotide metabolism

[Modules complete in this genome]
- Pyrimidine ribonucleotide biosynthesis, UMP => UDP/UTP,CDP/CTP (M00052)
- Deoxyribonucleotide biosynthesis, ADP/GDP/CDP/UDP => dATP/dGTP/dCTP/dUTP (M00053)
- Pyrimidine deoxyribonucleotide biosynthesis, UDP => dTTP (M00938)
